Glyoxylate and dicarboxylate metabolism in Escherichia coli BL21DE3
Subsystem of AGORA2 Escherichia coli BL21DE3, a genome-scale metabolic model of Escherichia coli BL21DE3, version 2.01. It holds 20 reactions and 43 genes.

reaction | equation | compartment | EC | gene rule | PMID
2H3OGL: 2-Hydroxy-3-oxoadipate glyoxylate-lyase (carboxylating) | 2-Hydroxy-3-oxoadipate + CO2 ⇌ 2-Oxoglutarate + glyoxylate + H+ | cytosol | - | B21_RS11365 | -
GLXCL: glyoxalate carboligase | 2 glyoxylate + H+ → 2-Hydroxy-3-oxopropanoate + CO2 | cytosol | 4.1.1.47 | B21_RS02385 or WP_001096881.1 | -
HPYRI: hydroxypyruvate isomerase | 3-hydroxypyruvate ⇌ 2-Hydroxy-3-oxopropanoate | cytosol | 5.3.1.22 | B21_RS02390 or B21_RS13515 or WP_000943544.1 | -
TRSAR: tartronate semialdehyde reductase irreversible | 2-Hydroxy-3-oxopropanoate + H+ + NADH → D-glycerate + NAD+ | cytosol | - | (B21_RS02395 or WP_001303675.1 or WP_000765842.1 or B21_RS15570) or (B21_RS02395 or WP_001303675.1 or WP_000765842.1 or B21_RS15570) | -
GLYCK2: Glycerate Kinase | ATP + D-glycerate → D-Glycerate 2-phosphate + ADP + H+ | cytosol | 2.7.1.165, 2.7.1.31 | WP_000789751.1 or B21_RS12050 or B21_RS08430 | -
TRSARry: tartronate semialdehyde reductase, NADP | 2-Hydroxy-3-oxopropanoate + H+ + NADPH ⇌ D-glycerate + NADP+ | cytosol | 1.1.1.60 | (B21_RS02395 or WP_000765842.1 or WP_001303675.1 or B21_RS15570) or (WP_001303675.1 or WP_000765842.1 or B21_RS15570 or B21_RS02395) | -
GLXO1: Glyoxylate Oxidase | glyoxylate + H2O + NAD+ → 2 H+ + NADH + oxalate(2-) | cytosol | - | WP_001075690.1 or WP_000115936.1 or WP_071777032.1 or WP_001300944.1 or WP_000153502.1 or WP_000138605.1 | -
GLXS: Glyoxylate synthase, reversible | CoA + H+ + L-malate ⇌ Acetyl-CoA + glyoxylate + H2O | cytosol | 2.3.3.9 | 469008.4.4181_44.peg or 469008.4.777_45.peg | -
FDH: Formate Dehydrogenase | Formate + NAD+ → CO2 + NADH | cytosol | 1.2.1.2 | B21_RS07635 or (B21_RS07620 or B21_RS07625) or B21_RS07630 or B21_RS07765 or (B21_RS19805 or B21_RS19800) or B21_RS19790 or B21_RS19795 or B21_RS19810 | -
GCALDDr: Glycolaldehyde dehydrogenase | glycolaldehyde + H2O + NAD+ ⇌ glycolate + 2 H+ + NADH | cytosol | 1.2.1.21 | B21_RS07310 | -
GLYCTO1: Glycolate oxidase | glycolate + O2 → glyoxylate + Hydrogen peroxide | cytosol | 1.1.3.15 | B21_RS14815 and unknown gene | -
GLYCTO2: Glycolate oxidase | glycolate + Ubiquinone-8 → glyoxylate + Ubiquinol-8 | cytosol | 1.1.3.15 | B21_RS14810 and B21_RS14815 and B21_RS14805 | -
GLYCTO3: Glycolate oxidase | glycolate + Menaquinone 8 → glyoxylate + Menaquinol 8 | cytosol | 1.1.3.15 | B21_RS14805 and B21_RS14810 and B21_RS14815 | -
GLYCTO4: Glycolate oxidase | 2-Demethylmenaquinone 8 + glycolate → 2-Demethylmenaquinol 8 + glyoxylate | cytosol | 1.1.3.15 | B21_RS14805 and B21_RS14815 and B21_RS14810 | -
LCARS: lacaldehyde reductase (S-propane-1,2-diol forming) | H+ + (S)-lactaldehyde + NADH ⇌ (S)-propane-1,2-diol + NAD+ | cytosol | 1.1.1.77 | (WP_000013582.1 or B21_RS13790) or (WP_000013582.1 or B21_RS13790) | -
PGLYCP: Phosphoglycolate Phosphatase | 2-phosphonatoglycolate(3-) + H2O → glycolate + phosphate | cytosol | 3.1.3.18 | WP_001031729.1 or B21_RS16890 | -
TARCGLYLi: (R,R)-tartrate carboxy-lyase (D-glycerate-forming), irreversible | H+ + L-tartrate → CO2 + D-glycerate | cytosol | - | B21_RS09295 and B21_RS09295 | -
TARTD: L(+)-tartrate dehydratase | L-tartrate → H2O + Oxaloacetate | cytosol | 4.2.1.32 | B21_RS15270 or B21_RS15265 | -
TARTRDH: tartrate dehydrogenase | NAD+ + L-tartrate ⇌ H+ + NADH + Oxaloglycolate | cytosol | 1.1.1.93 | (B21_RS09295 and B21_RS09295) or (WP_000978489.1 or B21_RS09295) | -
TARTRDH2: meso-Tartaric acid:NAD+ oxidoreductase | NAD+ + meso-Tartrate ⇌ H+ + NADH + Oxaloglycolate | cytosol | 1.1.1.93 | (B21_RS09295 and B21_RS09295) or (B21_RS09295 or WP_000978489.1) | -

Genes: B21_RS11365, B21_RS07635, B21_RS07620, B21_RS07625, B21_RS07630, B21_RS07765, B21_RS19805, B21_RS19800, B21_RS19790, B21_RS19795, B21_RS19810, B21_RS07310, B21_RS02385, WP_001096881.1, WP_001075690.1, WP_000115936.1, WP_071777032.1, WP_001300944.1, WP_000153502.1, WP_000138605.1, 469008.4.4181_44.peg, 469008.4.777_45.peg, WP_000789751.1, B21_RS12050, B21_RS08430, B21_RS14815, B21_RS14810, B21_RS14805, B21_RS02390, B21_RS13515, WP_000943544.1, WP_000013582.1, B21_RS13790, WP_001031729.1, B21_RS16890, B21_RS09295, B21_RS15270, B21_RS15265, WP_000978489.1, B21_RS02395, WP_001303675.1, WP_000765842.1, B21_RS15570